Transport, extracellular in Streptococcus agalactiae MRI Z1 200 (part 1 of 3)
Subsystem of AGORA2 Streptococcus agalactiae MRI Z1 200, a genome-scale metabolic model of Streptococcus agalactiae MRI Z1 200, version 2.01. It holds 474 reactions and 135 genes.

1. Transport of D-Glucuronate (in),1-hydroxy S-ibuprofen-glucuronide
   1-hydroxy S-ibuprofen-glucuronide [extracellular space] -> 1-hydroxy S-ibuprofen-glucuronide [cytosol]
   Genes: 1154837.3.561_58.peg or 1154837.3.562_58.peg

2. beta-glucuronidase reaction product export,1-hydroxy S-ibuprofen
   1-hydroxy S-ibuprofen [cytosol] -> 1-hydroxy S-ibuprofen [extracellular space]

3. transport of D-Glucuronate 1-OH-midazolam-glucuronide
   1-OH-midazolam-glucuronide [extracellular space] -> 1-OH-midazolam-glucuronide [cytosol]
   Genes: 1154837.3.561_58.peg or 1154837.3.562_58.peg

4. beta-glucuronidase reaction product export 1-OH-midazolam
   1-OH-midazolam [cytosol] -> 1-OH-midazolam [extracellular space]

5. transport of D-Glucuronate 2-hydroxy-atorvastatin-acyl-glucuronide
   2-hydroxy-atorvastatin-acyl-glucuronide [extracellular space] -> 2-hydroxy-atorvastatin-acyl-glucuronide [cytosol]
   Genes: 1154837.3.561_58.peg or 1154837.3.562_58.peg

6. beta-glucuronidase reaction product export 2-hydroxy-atorvastatin-acid / ortho-hydroxy-atorvastatin acid
   2-hydroxy-atorvastatin-acid / ortho-hydroxy-atorvastatin acid [cytosol] -> 2-hydroxy-atorvastatin-acid / ortho-hydroxy-atorvastatin acid [extracellular space]

7. transport of D-Glucuronate 2-hydroxy-atorvastatin-lactone-glucuronide
   2-hydroxy-atorvastatin-lactone-glucuronide [extracellular space] -> 2-hydroxy-atorvastatin-lactone-glucuronide [cytosol]
   Genes: 1154837.3.561_58.peg or 1154837.3.562_58.peg

8. beta-glucuronidase reaction product export 2-hydroxy-atorvastatin-lactone / ortho-hydroxy-atorvastatin lactone
   2-hydroxy-atorvastatin-lactone / ortho-hydroxy-atorvastatin lactone [cytosol] -> 2-hydroxy-atorvastatin-lactone / ortho-hydroxy-atorvastatin lactone [extracellular space]

9. Transport of D-Glucuronate (in),2-hydroxy S-ibuprofen-glucuronide
   2-hydroxy S-ibuprofen-glucuronide [extracellular space] -> 2-hydroxy S-ibuprofen-glucuronide [cytosol]
   Genes: 1154837.3.561_58.peg or 1154837.3.562_58.peg

10. beta-glucuronidase reaction product export,2-hydroxy-S-ibuprofen
   2-hydroxy-S-ibuprofen [cytosol] -> 2-hydroxy-S-ibuprofen [extracellular space]

11. transport of D-Glucuronate 2-Hydroxy Carbamazepine Glucuronide
   2-Hydroxy Carbamazepine Glucuronide [extracellular space] -> 2-Hydroxy Carbamazepine Glucuronide [cytosol]
   Genes: 1154837.3.561_58.peg or 1154837.3.562_58.peg

12. beta-glucuronidase reaction product export 2-Hydroxycarbamazepine
   2-Hydroxycarbamazepine [cytosol] -> 2-Hydroxycarbamazepine [extracellular space]

13. transport of D-Glucuronate 2-Hydroxymetronidazole Glucuronide
   2-Hydroxymetronidazole Glucuronide [extracellular space] -> 2-Hydroxymetronidazole Glucuronide [cytosol]
   Genes: 1154837.3.561_58.peg or 1154837.3.562_58.peg

14. beta-glucuronidase reaction product export 2-Hydroxymetronidazole
   2-Hydroxymetronidazole [cytosol] -> 2-Hydroxymetronidazole [extracellular space]

15. Transport of D-Glucuronate (in),3-hydroxy S-ibuprofen-glucuronide
   3-hydroxy S-ibuprofen-glucuronide [extracellular space] -> 3-hydroxy S-ibuprofen-glucuronide [cytosol]
   Genes: 1154837.3.561_58.peg or 1154837.3.562_58.peg

16. beta-glucuronidase reaction product export,3-hydroxy S-ibuprofen
   3-hydroxy S-ibuprofen [cytosol] -> 3-hydroxy S-ibuprofen [extracellular space]

17. beta-glucuronidase reaction product export 3-methoxy-acetaminophen
   3-methoxy-acetaminophen [cytosol] -> 3-methoxy-acetaminophen [extracellular space]

18. transport of D-Glucuronate 3-Hydroxy Carbamazepine Glucuronide
   3-Hydroxy Carbamazepine Glucuronide [extracellular space] -> 3-Hydroxy Carbamazepine Glucuronide [cytosol]
   Genes: 1154837.3.561_58.peg or 1154837.3.562_58.peg

19. beta-glucuronidase reaction product export 3-Hydroxycarbamazepine
   3-Hydroxycarbamazepine [cytosol] -> 3-Hydroxycarbamazepine [extracellular space]

20. transport of D-Glucuronate 3-Hydroxydesloratadine Glucuronide
   3-Hydroxydesloratadine Glucuronide [extracellular space] -> 3-Hydroxydesloratadine Glucuronide [cytosol]
   Genes: 1154837.3.561_58.peg or 1154837.3.562_58.peg

21. beta-glucuronidase reaction product export 3-Hydroxydesloratadine
   3-Hydroxydesloratadine [cytosol] -> 3-Hydroxydesloratadine [extracellular space]

22. transport of D-Glucuronate 3-Hydroxy N-Desethylamiodarone Glucuronide (3-Hydroxy_MDEA_Glc) (M15)
   3-Hydroxy N-Desethylamiodarone Glucuronide (3-Hydroxy_MDEA_Glc) (M15) [extracellular space] -> 3-Hydroxy N-Desethylamiodarone Glucuronide (3-Hydroxy_MDEA_Glc) (M15) [cytosol]
   Genes: 1154837.3.561_58.peg or 1154837.3.562_58.peg

23. beta-glucuronidase reaction product export 3-Hydroxy N-Desethylamiodarone (3-Hydroxy_MDEA) (M8)
   3-Hydroxy N-Desethylamiodarone (3-Hydroxy_MDEA) (M8) [cytosol] -> 3-Hydroxy N-Desethylamiodarone (3-Hydroxy_MDEA) (M8) [extracellular space]

24. transport of D-Glucuronate 3-Hydroxymorphinan O-Glucuronide
   3-Hydroxymorphinan O-Glucuronide [extracellular space] -> 3-Hydroxymorphinan O-Glucuronide [cytosol]
   Genes: 1154837.3.561_58.peg or 1154837.3.562_58.peg

25. beta-glucuronidase reaction product export 3-Hydroxymorphinan
   3-Hydroxymorphinan [cytosol] -> 3-Hydroxymorphinan [extracellular space]

26. transport of D-Glucuronate 4-Dehydroxytempol 1-O-Glucuronide
   4-Dehydroxytempol 1-O-Glucuronide [extracellular space] -> 4-Dehydroxytempol 1-O-Glucuronide [cytosol]
   Genes: 1154837.3.561_58.peg or 1154837.3.562_58.peg

27. beta-glucuronidase reaction product export 4-Dehydroxytempol
   4-Dehydroxytempol [cytosol] -> 4-Dehydroxytempol [extracellular space]

28. transport of D-Glucuronate 4-OH-midazolam-glucuronide
   4-OH-midazolam-glucuronide [extracellular space] -> 4-OH-midazolam-glucuronide [cytosol]
   Genes: 1154837.3.561_58.peg or 1154837.3.562_58.peg

29. beta-glucuronidase reaction product export 4-OH-midazolam
   4-OH-midazolam [cytosol] -> 4-OH-midazolam [extracellular space]

30. transport of D-Glucuronate 4-Hydroxydiclofenac Glucuronide
   4-Hydroxydiclofenac Glucuronide [extracellular space] -> 4-Hydroxydiclofenac Glucuronide [cytosol]
   Genes: 1154837.3.561_58.peg or 1154837.3.562_58.peg

31. beta-glucuronidase reaction product export 4-Hydroxydiclofenac
   4-Hydroxydiclofenac [cytosol] -> 4-Hydroxydiclofenac [extracellular space]

32. transport of D-Glucuronate 4-Hydroxybenzyl Ketoprofen Glucuronide
   4-Hydroxybenzyl Ketoprofen Glucuronide [extracellular space] -> 4-Hydroxybenzyl Ketoprofen Glucuronide [cytosol]
   Genes: 1154837.3.561_58.peg or 1154837.3.562_58.peg

33. beta-glucuronidase reaction product export 4-Hydroxybenzyl Ketoprofen
   4-Hydroxybenzyl Ketoprofen [cytosol] -> 4-Hydroxybenzyl Ketoprofen [extracellular space]

34. transport of D-Glucuronate 4-Hydroxy Levamisole Glucuronide
   4-Hydroxy Levamisole Glucuronide [extracellular space] -> 4-Hydroxy Levamisole Glucuronide [cytosol]
   Genes: 1154837.3.561_58.peg or 1154837.3.562_58.peg

35. beta-glucuronidase reaction product export 4-Hydroxy Levamisole (M1)
   4-Hydroxy Levamisole (M1) [cytosol] -> 4-Hydroxy Levamisole (M1) [extracellular space]

36. transport of D-Glucuronate 4-Hydroxymethamphetamine Glucuronide
   4-Hydroxymethamphetamine Glucuronide [extracellular space] -> 4-Hydroxymethamphetamine Glucuronide [cytosol]
   Genes: 1154837.3.561_58.peg or 1154837.3.562_58.peg

37. beta-glucuronidase reaction product export 4-Hydroxymethamphetamine
   4-Hydroxymethamphetamine [cytosol] -> 4-Hydroxymethamphetamine [extracellular space]

38. transport of D-Glucuronate 4-Hydroxypropranolol Glucuronide
   4-Hydroxypropranolol Glucuronide [extracellular space] -> 4-Hydroxypropranolol Glucuronide [cytosol]
   Genes: 1154837.3.561_58.peg or 1154837.3.562_58.peg

39. beta-glucuronidase reaction product export 4-Hydroxypropanolol
   4-Hydroxypropanolol [cytosol] -> 4-Hydroxypropanolol [extracellular space]

40. transport of D-Glucuronate 4-Hydroxy Triazolam Glucuronide
   4-Hydroxy Triazolam Glucuronide [extracellular space] -> 4-Hydroxy Triazolam Glucuronide [cytosol]
   Genes: 1154837.3.561_58.peg or 1154837.3.562_58.peg

41. beta-glucuronidase reaction product export 4-Hydroxytriazolam
   4-Hydroxytriazolam [cytosol] -> 4-Hydroxytriazolam [extracellular space]

42. transport of D-Glucuronate 4-Hydroxyvoriconazole Glucuronide
   4-Hydroxyvoriconazole Glucuronide [extracellular space] -> 4-Hydroxyvoriconazole Glucuronide [cytosol]
   Genes: 1154837.3.561_58.peg or 1154837.3.562_58.peg

43. beta-glucuronidase reaction product export 4-Hydroxyvoriconazole
   4-Hydroxyvoriconazole [cytosol] -> 4-Hydroxyvoriconazole [extracellular space]

44. transport of D-Glucuronate 5-hydroxy-fluvastatin-glucuronide
   5-hydroxy-fluvastatin-glucuronide [extracellular space] -> 5-hydroxy-fluvastatin-glucuronide [cytosol]
   Genes: 1154837.3.561_58.peg or 1154837.3.562_58.peg

45. beta-glucuronidase reaction product export 5-hydroxy-fluvastatin
   5-hydroxy-fluvastatin [cytosol] -> 5-hydroxy-fluvastatin [extracellular space]

46. transport of D-Glucuronate 5-Hydroxy-Sulfapyridine-O-Glucuronide
   5-Hydroxy-Sulfapyridine-O-Glucuronide [extracellular space] -> 5-Hydroxy-Sulfapyridine-O-Glucuronide [cytosol]
   Genes: 1154837.3.561_58.peg or 1154837.3.562_58.peg

47. beta-glucuronidase reaction product export 5-Hydroxy-Sulfapyridine
   5-Hydroxy-Sulfapyridine [cytosol] -> 5-Hydroxy-Sulfapyridine [extracellular space]

48. transport of D-Glucuronate 6-beta-OH-gliclazide-glucuronide
   6-beta-OH-gliclazide-glucuronide [extracellular space] -> 6-beta-OH-gliclazide-glucuronide [cytosol]
   Genes: 1154837.3.561_58.peg or 1154837.3.562_58.peg

49. beta-glucuronidase reaction product export 6-beta-OH-gliclazide
   6-beta-OH-gliclazide [cytosol] -> 6-beta-OH-gliclazide [extracellular space]

50. transport of D-Glucuronate 6-hydroxy-fluvastatin-glucuronide
   6-hydroxy-fluvastatin-glucuronide [extracellular space] -> 6-hydroxy-fluvastatin-glucuronide [cytosol]
   Genes: 1154837.3.561_58.peg or 1154837.3.562_58.peg

51. beta-glucuronidase reaction product export 6-hydroxy-fluvastatin
   6-hydroxy-fluvastatin [cytosol] -> 6-hydroxy-fluvastatin [extracellular space]

52. Transport of D-Glucuronate (in),7-beta-OH-gliclazide-glucuronide
   7-beta-OH-gliclazide-glucuronide [extracellular space] -> 7-beta-OH-gliclazide-glucuronide [cytosol]
   Genes: 1154837.3.561_58.peg or 1154837.3.562_58.peg

53. beta-glucuronidase reaction product export,7-beta-OH-gliclazide
   7-beta-OH-gliclazide [cytosol] -> 7-beta-OH-gliclazide [extracellular space]

54. transport of D-Glucuronate 7-hydroxy-Efavirenz Glucuronide
   7-hydroxy-Efavirenz Glucuronide [extracellular space] -> 7-hydroxy-Efavirenz Glucuronide [cytosol]
   Genes: 1154837.3.561_58.peg or 1154837.3.562_58.peg

55. beta-glucuronidase reaction product export 7-hydroxy-Efavirenz
   7-hydroxy-Efavirenz [cytosol] -> 7-hydroxy-Efavirenz [extracellular space]

56. transport of D-Glucuronate 8 14-Dihydroxyefavirenz Glucuronide
   8,14-Dihydroxyefavirenz Glucuronide [extracellular space] -> 8,14-Dihydroxyefavirenz Glucuronide [cytosol]
   Genes: 1154837.3.561_58.peg or 1154837.3.562_58.peg

57. beta-glucuronidase reaction product export 8 14-Dihydroxyefavirenz
   8,14-Dihydroxyefavirenz [cytosol] -> 8,14-Dihydroxyefavirenz [extracellular space]

58. transport of D-Glucuronate 8-hydroxy-Efavirenz Glucuronide
   8-hydroxy-Efavirenz Glucuronide [extracellular space] -> 8-hydroxy-Efavirenz Glucuronide [cytosol]
   Genes: 1154837.3.561_58.peg or 1154837.3.562_58.peg

59. beta-glucuronidase reaction product export 8-hydroxy-Efavirenz
   8-hydroxy-Efavirenz [cytosol] -> 8-hydroxy-Efavirenz [extracellular space]

60. Acetaldehyde Reversible Transport
   Acetaldehyde [extracellular space] <-> Acetaldehyde [cytosol]
   MetaNetX MNXR95212

61. N-acetylglucosamine transport via proton symport irreversible
   N-acetyl-D-glucosamine [extracellular space] + proton [extracellular space] -> N-acetyl-D-glucosamine [cytosol] + proton [cytosol]

62. N-Acetyl-D-glucosamine transport via PEP:Pyr PTS, EC 2.7.1.69
   N-acetyl-D-glucosamine [extracellular space] + Phosphoenolpyruvate [cytosol] -> N-acetyl-D-glucosamine 6-phosphate(2-) [cytosol] + Pyruvate [cytosol]
   Genes: SAG0113_RS0103535 and unknown genes
   MetaNetX MNXR81468

63. transport of D-Glucuronate Acetaminophen glucuronide
   Acetaminophen glucuronide [extracellular space] -> Acetaminophen glucuronide [cytosol]
   Genes: 1154837.3.561_58.peg or 1154837.3.562_58.peg

64. transport of D-Glucuronate Acetaminophen Glucuronide
   Acetaminophen Glucuronide [extracellular space] -> Acetaminophen Glucuronide [cytosol]
   Genes: 1154837.3.561_58.peg or 1154837.3.562_58.peg

65. beta-glucuronidase reaction product export Acetaminophen
   acetaminophen/ paracetamol [cytosol] -> acetaminophen/ paracetamol [extracellular space]

66. N-acetylneuraminic acid uptake via ABC transporter
   N-acetylneuraminate [extracellular space] + ATP [cytosol] + Water [cytosol] -> N-acetylneuraminate [cytosol] + ADP [cytosol] + proton [cytosol] + hydrogenphosphate [cytosol]

67. R acetoin diffusion
   (R)-Acetoin [extracellular space] <-> (R)-Acetoin [cytosol]

68. transport of D-Glucuronate Acetyl 4-Aminobenzoylglycine Glucuronide
   Acetyl 4-Aminobenzoylglycine Glucuronide [extracellular space] -> Acetyl 4-Aminobenzoylglycine Glucuronide [cytosol]
   Genes: 1154837.3.561_58.peg or 1154837.3.562_58.peg

69. beta-glucuronidase reaction product export Acetyl 4-Aminobenzoylglycine
   Acetyl 4-Aminobenzoylglycine [cytosol] -> Acetyl 4-Aminobenzoylglycine [extracellular space]

70. acetate transporter
   Acetate [extracellular space] <-> Acetate [cytosol]

71. Adenosylcobalamin transport via ABC system
   Adenosylcobalamin [extracellular space] + ATP [cytosol] + Water [cytosol] -> Adenosylcobalamin [cytosol] + ADP [cytosol] + proton [cytosol] + hydrogenphosphate [cytosol]
   Genes: 1154837.3.622_58.peg
   MetaNetX MNXR79875

72. L-alanyl-L-aspartate transport via ABC system
   L-alanyl-L-aspartate [extracellular space] + ATP [cytosol] + Water [cytosol] -> ADP [cytosol] + L-alanyl-L-aspartate [cytosol] + proton [cytosol] + hydrogenphosphate [cytosol]
   Genes: SAG0113_RS0106680 or (SAG0113_RS0109615 or SAG0113_RS0106690) or (SAG0113_RS0106685 or SAG0113_RS0109620) or SAG0113_RS0106700
   MetaNetX MNXR66728

73. L-alanyl-L-glutamine transport via ABC system
   L-alanyl-L-glutamine [extracellular space] + ATP [cytosol] + Water [cytosol] -> ADP [cytosol] + L-alanyl-L-glutamine [cytosol] + proton [cytosol] + hydrogenphosphate [cytosol]
   Genes: SAG0113_RS0106680 or (SAG0113_RS0109615 or SAG0113_RS0106690) or (SAG0113_RS0106685 or SAG0113_RS0109620) or SAG0113_RS0106700
   MetaNetX MNXR66733

74. L-alanyl-L-glutamate transport via ABC system
   L-alanyl-L-glutamate [extracellular space] + ATP [cytosol] + Water [cytosol] -> ADP [cytosol] + L-alanyl-L-glutamate [cytosol] + proton [cytosol] + hydrogenphosphate [cytosol]
   Genes: SAG0113_RS0106680 or (SAG0113_RS0106690 or SAG0113_RS0109615) or (SAG0113_RS0106685 or SAG0113_RS0109620) or SAG0113_RS0106700
   MetaNetX MNXR27782

75. L-alanylglycine transport via ABC system
   L-alanylglycine [extracellular space] + ATP [cytosol] + Water [cytosol] -> ADP [cytosol] + L-alanylglycine [cytosol] + proton [cytosol] + hydrogenphosphate [cytosol]
   Genes: SAG0113_RS0106680 or (SAG0113_RS0106690 or SAG0113_RS0109615) or (SAG0113_RS0109620 or SAG0113_RS0106685) or SAG0113_RS0106700
   MetaNetX MNXR66734

76. L-alanyl-L-histidine transport via ABC system
   L-alanyl-L-histidine [extracellular space] + ATP [cytosol] + Water [cytosol] -> ADP [cytosol] + L-alanyl-L-histidine [cytosol] + proton [cytosol] + hydrogenphosphate [cytosol]
   Genes: SAG0113_RS0106680 or (SAG0113_RS0109615 or SAG0113_RS0106690) or (SAG0113_RS0109620 or SAG0113_RS0106685) or SAG0113_RS0106700
   MetaNetX MNXR66735

77. L-alanyl-L-leucine transport via ABC system
   L-alanyl-L-leucine [extracellular space] + ATP [cytosol] + Water [cytosol] -> ADP [cytosol] + L-alanyl-L-leucine [cytosol] + proton [cytosol] + hydrogenphosphate [cytosol]
   Genes: SAG0113_RS0106680 or (SAG0113_RS0109615 or SAG0113_RS0106690) or (SAG0113_RS0106685 or SAG0113_RS0109620) or SAG0113_RS0106700
   MetaNetX MNXR66736

78. L-alanyl-L-threonine transport via ABC system
   L-alanyl-L-threonine [extracellular space] + ATP [cytosol] + Water [cytosol] -> ADP [cytosol] + L-alanyl-L-threonine [cytosol] + proton [cytosol] + hydrogenphosphate [cytosol]
   Genes: SAG0113_RS0106680 or (SAG0113_RS0106690 or SAG0113_RS0109615) or (SAG0113_RS0106685 or SAG0113_RS0109620) or SAG0113_RS0106700
   MetaNetX MNXR79909

79. L-Alanine Reversible Transport via Proton Symport
   L-alanine [extracellular space] + proton [extracellular space] <-> L-alanine [cytosol] + proton [cytosol]
   MetaNetX MNXR95704

80. transport of D-Glucuronate 4-Hydroxyalprazolam Glucuronide
   4-Hydroxyalprazolam Glucuronide [extracellular space] -> 4-Hydroxyalprazolam Glucuronide [cytosol]
   Genes: 1154837.3.561_58.peg or 1154837.3.562_58.peg

81. beta-glucuronidase reaction product export 4-Hydroxyalprazolam
   4-Hydroxyalprazolam [cytosol] -> 4-Hydroxyalprazolam [extracellular space]

82. transport of D-Glucuronate Alpha-Hydroxyalprazolam Glucuronide
   Alpha-Hydroxyalprazolam Glucuronide [extracellular space] -> Alpha-Hydroxyalprazolam Glucuronide [cytosol]
   Genes: 1154837.3.561_58.peg or 1154837.3.562_58.peg

83. beta-glucuronidase reaction product export Alpha-Hydroxyalprazolam
   Alpha-Hydroxyalprazolam [cytosol] -> Alpha-Hydroxyalprazolam [extracellular space]

84. transport of D-Glucuronate Desmethylalfentanil Glucuronide (AM14 Glucuronide)
   Desmethylalfentanil Glucuronide (AM14 Glucuronide) [extracellular space] -> Desmethylalfentanil Glucuronide (AM14 Glucuronide) [cytosol]
   Genes: 1154837.3.561_58.peg or 1154837.3.562_58.peg

85. beta-glucuronidase reaction product export Desmethylalfentanil (AM14)
   Desmethylalfentanil (AM14) [cytosol] -> Desmethylalfentanil (AM14) [extracellular space]

86. beta-glucuronidase reaction product export AM1c (cyclosporine)
   AM1c (cyclosporine) [cytosol] -> AM1c (cyclosporine) [extracellular space]

87. transport of D-Glucuronate AM1c-glucuronide (cyclosporine)
   AM1c-glucuronide (cyclosporine) [extracellular space] -> AM1c-glucuronide (cyclosporine) [cytosol]
   Genes: 1154837.3.561_58.peg or 1154837.3.562_58.peg

88. transport of D-Glucuronate N-(4-Hydroxyphenyl)Propanamide Glucuronide (AM5 Glucuronide)
   N-(4-Hydroxyphenyl)Propanamide Glucuronide (AM5 Glucuronide) [extracellular space] -> N-(4-Hydroxyphenyl)Propanamide Glucuronide (AM5 Glucuronide) [cytosol]
   Genes: 1154837.3.561_58.peg or 1154837.3.562_58.peg

89. beta-glucuronidase reaction product export N-(4-Hydroxyphenyl)Propanamide (AM5)
   N-(4-Hydroxyphenyl)Propanamide (AM5) [cytosol] -> N-(4-Hydroxyphenyl)Propanamide (AM5) [extracellular space]

90. transport of D-Glucuronate Desmethylnoralfentanil Glucuronide (AM6 Glucuronide)
   Desmethylnoralfentanil Glucuronide (AM6 Glucuronide) [extracellular space] -> Desmethylnoralfentanil Glucuronide (AM6 Glucuronide) [cytosol]
   Genes: 1154837.3.561_58.peg or 1154837.3.562_58.peg

91. beta-glucuronidase reaction product export Desmethylnoralfentanil (AM6)
   Desmethylnoralfentanil (AM6) [cytosol] -> Desmethylnoralfentanil (AM6) [extracellular space]

92. transport of D-Glucuronate Carboxylamiodarone Glucuronide (M19)
   Carboxylamiodarone Glucuronide (M19) [extracellular space] -> Carboxylamiodarone Glucuronide (M19) [cytosol]
   Genes: 1154837.3.561_58.peg or 1154837.3.562_58.peg

93. beta-glucuronidase reaction product export Carboxylamiodarone (M12)
   Carboxylamiodarone (M12) [cytosol] -> Carboxylamiodarone (M12) [extracellular space]

94. transport of D-Glucuronate Amiodarone Glucuronide (M16)
   Amiodarone Glucuronide (M16) [extracellular space] -> Amiodarone Glucuronide (M16) [cytosol]
   Genes: 1154837.3.561_58.peg or 1154837.3.562_58.peg

95. beta-glucuronidase reaction product export Amiodarone
   Amiodarone [cytosol] -> Amiodarone [extracellular space]

96. transport of D-Glucuronate Amantadine M6 Glucuronide
   Amantadine M6 Glucuronide [extracellular space] -> Amantadine M6 Glucuronide [cytosol]
   Genes: 1154837.3.561_58.peg or 1154837.3.562_58.peg

97. beta-glucuronidase reaction product export Oxidation Product Of M3 M6
   Oxidation Product Of M3 M6 [cytosol] -> Oxidation Product Of M3 M6 [extracellular space]

98. transport of D-Glucuronate 4-Aminobenzoylglycine Glucuronide
   4-Aminobenzoylglycine Glucuronide [extracellular space] -> 4-Aminobenzoylglycine Glucuronide [cytosol]
   Genes: 1154837.3.561_58.peg or 1154837.3.562_58.peg

99. beta-glucuronidase reaction product export 4-Aminobenzoylglycine
   4-Aminobenzoylglycine [cytosol] -> 4-Aminobenzoylglycine [extracellular space]

100. arbutin transport via PEP:Pyr PTS
   Arbutin [extracellular space] + Phosphoenolpyruvate [cytosol] -> Arbutin 6-phosphate [cytosol] + Pyruvate [cytosol]
   Genes: (SAG0113_RS0103375 or SAG0113_RS0106480) and (SAG0113_RS0103375 or SAG0113_RS0106480) and SAG0113_RS0103535 and (SAG0113_RS0103375 or SAG0113_RS0106480) and unknown gene
   MetaNetX MNXR27756

101. L-arabinose transport via ABC system, EC 3.6.3.17
   L-arabinose [extracellular space] + ATP [cytosol] + Water [cytosol] -> ADP [cytosol] + L-arabinose [cytosol] + proton [cytosol] + hydrogenphosphate [cytosol]
   Genes: SAG0113_RS0107805
   MetaNetX MNXR774

102. L-arginine transport via ABC system, EC 3.6.3.21
   L-arginine [extracellular space] + ATP [cytosol] + Water [cytosol] -> ADP [cytosol] + L-arginine [cytosol] + proton [cytosol] + hydrogenphosphate [cytosol]
   Genes: 1154837.3.1325_30.peg
   MetaNetX MNXR785

103. Y+Lat2 Utilized Transport
   L-arginine [extracellular space] + Ornithine [cytosol] <-> L-arginine [cytosol] + Ornithine [extracellular space]
   Genes: 1154837.3.179.peg or 1154837.3.221.peg
   MetaNetX MNXR30738

104. L arginine transport in via proton symport
   L-arginine [extracellular space] + proton [extracellular space] -> L-arginine [cytosol] + proton [cytosol]
   MetaNetX MNXR786

105. arsenobetaine transport in via ABC system
   Arsenobetaine [extracellular space] + ATP [cytosol] + Water [cytosol] -> ADP [cytosol] + Arsenobetaine [cytosol] + proton [cytosol] + hydrogenphosphate [cytosol]
   Genes: SAG0113_RS0107430 and SAG0113_RS0107435 and SAG0113_RS0107430
   MetaNetX MNXR79898

106. arsenobetaine transport in via proton symport
   Arsenobetaine [extracellular space] + proton [extracellular space] <-> Arsenobetaine [cytosol] + proton [cytosol]
   Genes: SAG0113_RS0102350 or SAG0113_RS01000000110685
   MetaNetX MNXR79899

107. L-asparagine reversible transport via proton symport
   L-asparagine [extracellular space] + proton [extracellular space] <-> L-asparagine [cytosol] + proton [cytosol]
   MetaNetX MNXR849

108. L-aspartate reversible transport via proton symport
   L-aspartate [extracellular space] + proton [extracellular space] <-> L-aspartate [cytosol] + proton [cytosol]
   MetaNetX MNXR873

109. beta-glucuronidase reaction product export atorvastatin-acid
   atorvastatin-acid [cytosol] -> atorvastatin-acid [extracellular space]

110. transport of D-Glucuronate atorvastatin-acyl-glucuronide / G2
   atorvastatin-acyl-glucuronide / G2 [extracellular space] -> atorvastatin-acyl-glucuronide / G2 [cytosol]
   Genes: 1154837.3.561_58.peg or 1154837.3.562_58.peg

111. transport of D-Glucuronate atorvastatin-ether-glucuronide -G1
   atorvastatin-ether-glucuronide -G1 [extracellular space] -> atorvastatin-ether-glucuronide -G1 [cytosol]
   Genes: 1154837.3.561_58.peg or 1154837.3.562_58.peg

112. transport of D-Glucuronate atorvastatin-lactone-ether-glucuronide / G3
   atorvastatin-lactone-ether-glucuronide / G3 [extracellular space] -> atorvastatin-lactone-ether-glucuronide / G3 [cytosol]
   Genes: 1154837.3.561_58.peg or 1154837.3.562_58.peg

113. beta-glucuronidase reaction product export atorvastatin-lactone
   atorvastatin-lactone [cytosol] -> atorvastatin-lactone [extracellular space]

114. transport of D-Glucuronate Bis-(P-Hydroxy-Phenyl)-Pyridyl-2-Methane Glucuronide
   Bis-(P-Hydroxy-Phenyl)-Pyridyl-2-Methane Glucuronide [extracellular space] -> Bis-(P-Hydroxy-Phenyl)-Pyridyl-2-Methane Glucuronide [cytosol]
   Genes: 1154837.3.561_58.peg or 1154837.3.562_58.peg

115. beta-glucuronidase reaction product export (Bis-(P-Hydroxyphenyl)-Pyridyl-2-Methane
   (Bis-(P-Hydroxyphenyl)-Pyridyl-2-Methane [cytosol] -> (Bis-(P-Hydroxyphenyl)-Pyridyl-2-Methane [extracellular space]

116. beta-glucuronidase reaction product export BILR 355
   BILR 355 [cytosol] -> BILR 355 [extracellular space]

117. transport of D-Glucuronate BILR M10
   BILR M10 [extracellular space] -> BILR M10 [cytosol]
   Genes: 1154837.3.561_58.peg or 1154837.3.562_58.peg

118. transport of D-Glucuronate BILR M12
   BILR M12 [extracellular space] -> BILR M12 [cytosol]
   Genes: 1154837.3.561_58.peg or 1154837.3.562_58.peg

119. beta-glucuronidase reaction product export BILR M14
   BILR M14 [cytosol] -> BILR M14 [extracellular space]

120. transport of D-Glucuronate BILR M15
   BILR M15 [extracellular space] -> BILR M15 [cytosol]
   Genes: 1154837.3.561_58.peg or 1154837.3.562_58.peg

121. transport of D-Glucuronate BILR M16
   BILR M16 [extracellular space] -> BILR M16 [cytosol]
   Genes: 1154837.3.561_58.peg or 1154837.3.562_58.peg

122. beta-glucuronidase reaction product export BILR M7
   BILR M7 [cytosol] -> BILR M7 [extracellular space]

123. transport of D-Glucuronate Bosentan Glucuronide
   Bosentan Glucuronide [extracellular space] -> Bosentan Glucuronide [cytosol]
   Genes: 1154837.3.561_58.peg or 1154837.3.562_58.peg

124. beta-glucuronidase reaction product export Bosentan
   Bosentan [cytosol] -> Bosentan [extracellular space]

125. Biotin transport via ABC system
   ATP [cytosol] + Biotin [extracellular space] + Water [cytosol] -> ADP [cytosol] + Biotin [cytosol] + proton [cytosol] + hydrogenphosphate [cytosol]
   Genes: 1154837.3.1048_16.peg or 1154837.3.342_16.peg
   MetaNetX MNXR27598

126. transport of D-Glucuronate Benzoic acid glucuronide
   Benzoic Acid Glucuronide [extracellular space] -> Benzoic Acid Glucuronide [cytosol]
   Genes: 1154837.3.561_58.peg or 1154837.3.562_58.peg

127. beta-glucuronidase reaction product export Benzoate
   benzoate [cytosol] -> benzoate [extracellular space]

128. Transport of D-Glucuronate (in),S-carboxy ibuprofen glucuronide
   S-carboxy ibuprofen glucuronide [extracellular space] -> S-carboxy ibuprofen glucuronide [cytosol]
   Genes: 1154837.3.561_58.peg or 1154837.3.562_58.peg

129. beta-glucuronidase reaction product export,S-carboxy ibuprofen
   S-carboxy ibuprofen [cytosol] -> S-carboxy ibuprofen [extracellular space]

130. Calcium transport via proton antiport, irreversible
   calcium(2+) [extracellular space] + proton [cytosol] -> calcium(2+) [cytosol] + proton [extracellular space]
   MetaNetX MNXR1036

131. transport of D-Glucuronate Carbamazepine Glucuronide
   Carbamazepine Glucuronide [extracellular space] -> Carbamazepine Glucuronide [cytosol]
   Genes: 1154837.3.561_58.peg or 1154837.3.562_58.peg

132. beta-glucuronidase reaction product export Carbamazepine
   Carbamazepine [cytosol] -> Carbamazepine [extracellular space]

133. transport of D-Glucuronate CD6168 Glucuronide
   CD6168 Glucuronide [extracellular space] -> CD6168 Glucuronide [cytosol]
   Genes: 1154837.3.561_58.peg or 1154837.3.562_58.peg

134. beta-glucuronidase reaction product export CD6168
   CD6168 [cytosol] -> CD6168 [extracellular space]

135. cellobiose transport via PEPPyr PTS
   cellobiose [extracellular space] + Phosphoenolpyruvate [cytosol] -> 6-Phospho-beta-D-glucosyl-(1,4)-D-glucose [cytosol] + Pyruvate [cytosol]
   Genes: (SAG0113_RS0106255 and SAG0113_RS0106265) or SAG0113_RS0106260
   MetaNetX MNXR66727

136. L-cysteinylglycine transport via ABC system
   ATP [cytosol] + L-cysteinylglycine [extracellular space] + Water [cytosol] -> ADP [cytosol] + L-cysteinylglycine [cytosol] + proton [cytosol] + hydrogenphosphate [cytosol]
   Genes: SAG0113_RS0106680 or (SAG0113_RS0106690 or SAG0113_RS0109615) or (SAG0113_RS0109620 or SAG0113_RS0106685) or SAG0113_RS0106700
   MetaNetX MNXR1130

137. transport of D-Glucuronate Chloramphenicol 3-Glucuronide
   Chloramphenicol 3-Glucuronide [extracellular space] -> Chloramphenicol 3-Glucuronide [cytosol]
   Genes: 1154837.3.561_58.peg or 1154837.3.562_58.peg

138. choline transport via ABC system
   ATP [cytosol] + Choline [extracellular space] + Water [cytosol] -> ADP [cytosol] + Choline [cytosol] + proton [cytosol] + hydrogenphosphate [cytosol]
   Genes: SAG0113_RS0100710 and SAG0113_RS0100695 and SAG0113_RS0100700 and SAG0113_RS0100705
   MetaNetX MNXR1145

139. Choline ABC transport
   ATP [cytosol] + Choline sulfate [extracellular space] + Water [cytosol] -> ADP [cytosol] + Choline sulfate [cytosol] + proton [cytosol] + hydrogenphosphate [cytosol]
   Genes: SAG0113_RS0100705 and SAG0113_RS0100700 and SAG0113_RS0100695 and SAG0113_RS0100710
   MetaNetX MNXR1157

140. transport of D-Glucuronate Carboxycelecoxib Glucuronide
   Carboxycelecoxib Glucuronide [extracellular space] -> Carboxycelecoxib Glucuronide [cytosol]
   Genes: 1154837.3.561_58.peg or 1154837.3.562_58.peg

141. beta-glucuronidase reaction product export Carboxycelecoxib
   Carboxycelecoxib [cytosol] -> Carboxycelecoxib [extracellular space]

142. transport of D-Glucuronate Celecoxib Glucuronide
   Celecoxib Glucuronide [extracellular space] -> Celecoxib Glucuronide [cytosol]
   Genes: 1154837.3.561_58.peg or 1154837.3.562_58.peg

143. beta-glucuronidase reaction product export Celecoxib
   Celecoxib [cytosol] -> Celecoxib [extracellular space]

144. beta-glucuronidase reaction product export Clopidogrel Carboxylic Acid
   Clopidogrel Carboxylic Acid [cytosol] -> Clopidogrel Carboxylic Acid [extracellular space]

145. transport of D-Glucuronate Clopidogrel Acyl-Beta-D-Glucuronide
   Clopidogrel Acyl-Beta-D-Glucuronide [extracellular space] -> Clopidogrel Acyl-Beta-D-Glucuronide [cytosol]
   Genes: 1154837.3.561_58.peg or 1154837.3.562_58.peg

146. CO2 Transporter via Diffusion
   Carbon dioxide [extracellular space] <-> Carbon dioxide [cytosol]
   MetaNetX MNXR96810

147. cobalt transport in/out via permease (no H+)
   Co2+ [cytosol] <-> Co2+ [extracellular space]
   Genes: SAG0113_RS0105230 or SAG0113_RS0108710 or SAG0113_RS0103795
   MetaNetX MNXR82021

148. L-carnitine transport via ABC system
   ATP [cytosol] + L-Carnitine [extracellular space] + Water [cytosol] -> ADP [cytosol] + L-Carnitine [cytosol] + proton [cytosol] + hydrogenphosphate [cytosol]
   Genes: SAG0113_RS0100700 and SAG0113_RS0100705 and SAG0113_RS0100695 and SAG0113_RS0100710
   MetaNetX MNXR93923

149. beta-glucuronidase reaction product export cerivastatin-M1
   cerivastatin-M1 [cytosol] -> cerivastatin-M1 [extracellular space]

150. beta-glucuronidase reaction product export cerivastatin-M23
   cerivastatin-M23 [cytosol] -> cerivastatin-M23 [extracellular space]

151. Crotono-betaine ABC transport
   ATP [cytosol] + crotonobetaine [extracellular space] + Water [cytosol] -> ADP [cytosol] + crotonobetaine [cytosol] + proton [cytosol] + hydrogenphosphate [cytosol]
   Genes: SAG0113_RS0107430 and SAG0113_RS0107435 and SAG0113_RS0107430
   MetaNetX MNXR1315

152. transport of D-Glucuronate cerivastatin-M1-glucuronide
   cerivastatin-M1-glucuronide [extracellular space] -> cerivastatin-M1-glucuronide [cytosol]
   Genes: 1154837.3.561_58.peg or 1154837.3.562_58.peg

153. transport of D-Glucuronate cerivastatin-M23-glucuronide
   cerivastatin-M23-glucuronide [extracellular space] -> cerivastatin-M23-glucuronide [cytosol]
   Genes: 1154837.3.561_58.peg or 1154837.3.562_58.peg

154. L-cysteine transport via ABC system, EC 3.6.3.21
   ATP [cytosol] + L-cysteine [extracellular space] + Water [cytosol] -> ADP [cytosol] + L-cysteine [cytosol] + proton [cytosol] + hydrogenphosphate [cytosol]
   Genes: 1154837.3.1271_20.peg or 1154837.3.1272_19.peg or 1154837.3.1785_19.peg
   MetaNetX MNXR1366

155. transport of D-Glucuronate Deaminated Amiodarone Glucuronide (M14)
   Deaminated Amiodarone Glucuronide (M14) [extracellular space] -> Deaminated Amiodarone Glucuronide (M14) [cytosol]
   Genes: 1154837.3.561_58.peg or 1154837.3.562_58.peg

156. beta-glucuronidase reaction product export Deaminated Amiodarone (M5)
   Deaminated Amiodarone (M5) [cytosol] -> Deaminated Amiodarone (M5) [extracellular space]

157. diacetyl transport out via proton antiport
   Diacetyl [cytosol] + proton [extracellular space] -> Diacetyl [extracellular space] + proton [cytosol]

158. M-diaminopimelic acid ABC transport
   meso-2,6-Diaminoheptanedioate [extracellular space] + ATP [cytosol] + Water [cytosol] -> meso-2,6-Diaminoheptanedioate [cytosol] + ADP [cytosol] + proton [cytosol] + hydrogenphosphate [cytosol]
   MetaNetX MNXR1433

159. transport of D-Glucuronate Diclofenac Acyl Glucuronide
   Diclofenac Acyl Glucuronide [extracellular space] -> Diclofenac Acyl Glucuronide [cytosol]
   Genes: 1154837.3.561_58.peg or 1154837.3.562_58.peg

160. beta-glucuronidase reaction product export Diclofenac
   Diclofenac [cytosol] -> Diclofenac [extracellular space]

161. transport of D-Glucuronate Di-N-Desethylamiodarone Glucuronide Conjugate (DDEA_Glc)
   Di-N-Desethylamiodarone Glucuronide Conjugate (DDEA_Glc) [extracellular space] -> Di-N-Desethylamiodarone Glucuronide Conjugate (DDEA_Glc) [cytosol]
   Genes: 1154837.3.561_58.peg or 1154837.3.562_58.peg